AGORA2 Bacteroides salyersiae WAL 10018: Glycerophospholipid metabolism
Organism: Bacteroides salyersiae WAL 10018
107 reactions and 19 genes.

- 1-acyl-sn-glycerol 3-phosphate(2-) + Dodecanoyl-ACP (n-C12:0ACP) -> acyl carrier protein + 1,2-didodecanoyl-sn-glycerol 3-phosphate in the cytosol. 1-tetradecanoyl-sn-glycerol 3-phosphate O-acyltransferase (n-C12:0) (EC 2.3.1.51), encoded by g.29562.CDS.638.
- 2-methylbutanoyl-CoA(4-) + acyl carrier protein <-> 2-methylbutanoyl-ACP,2-methylbutyryl-ACP + CoA in the cytosol. 2-methylbutanoyl-CoA[acyl-carrier-protein] transferase (EC 2.3.1.180), encoded by g.29562.CDS.3847.
- 14-methyl-hexa-decanoyl-ACP + CoA <-> acyl carrier protein + fa12coa,Anteiso-C17:0 CoA Anteisoheptadecanoyl-CoA in the cytosol. 14-methyl-hexa-decanoyl-ACP[acyl-carrier-protein] transferase (EC 2.3.1.180), encoded by g.29562.CDS.3847.
- 12-methyl-tetra-decanoyl-ACP + CoA <-> acyl carrier protein + fa4coa,Anteiso-C15:0 CoA Anteisopentadecanoyl-CoA in the cytosol. 12-methyl-tetra-decanoyl-ACP[acyl-carrier-protein] transferase (EC 2.3.1.180), encoded by g.29562.CDS.3847.
- acyl carrier protein + isobutyryl-CoA(4-) <-> 2-methylpropionyl-ACP,isobutyryl-ACP + CoA in the cytosol. 2-methylpropionyl-CoA[acyl-carrier-protein] transferase (EC 2.3.1.180), encoded by g.29562.CDS.3847.
- 14-methyl-pentadecanoyl-ACP + CoA <-> acyl carrier protein + fa6coa,Iso-C16:0 CoA Isohexadecanoyl-CoA in the cytosol. 14-methyl-pentadecanoyl-ACP[acyl-carrier-protein] transferase (EC 2.3.1.180), encoded by g.29562.CDS.3847.
- 15-methyl-hexa-decanoyl-ACP + CoA <-> acyl carrier protein + fa11coa, Iso-C17:0 CoA Isoheptadecanoyl-CoA in the cytosol. 15-methyl-hexa-decanoyl-ACP[acyl-carrier-protein] transferase (EC 2.3.1.180), encoded by g.29562.CDS.3847.
- 13-methyl-tetra-decanoyl-ACP + CoA <-> acyl carrier protein + fa3coa,Iso-C15:0 CoA Isopentadecanoyl-CoA in the cytosol. 13-methyl-tetra-decanoyl-ACP[acyl-carrier-protein] transferase (EC 2.3.1.180), encoded by g.29562.CDS.3847.
- 12-methyl-tridecanoyl-ACP + CoA <-> acyl carrier protein + fa1coa,Iso-C14:0 CoA Isotetradecanoyl-CoA in the cytosol. 12-methyl-tridecanoyl-ACP[acyl-carrier-protein] transferase (EC 2.3.1.180), encoded by g.29562.CDS.3847.
- acyl carrier protein + Isovaleryl-CoA <-> 3-methylbutanoyl-ACP,isovaleryl-ACP + CoA in the cytosol. 3-methylbutanoyl-CoA[acyl-carrier-protein] transferase (EC 2.3.1.180), encoded by g.29562.CDS.3847.
- CoA + Palmitoyl-ACP (n-C16:0ACP) <-> acyl carrier protein + Palmitoyl-CoA (n-C16:0CoA) in the cytosol. hexadecanoyl-ACP[acyl-carrier-protein] transferase (EC 2.3.1.180), encoded by g.29562.CDS.3847.
- CoA + Octadecanoyl-ACP (n-C18:0ACP) <-> acyl carrier protein + Stearoyl-CoA (n-C18:0CoA) in the cytosol. stearyl-ACP[acyl-carrier-protein] transferase (EC 2.3.1.180), encoded by g.29562.CDS.3847.
- CoA + Myristoyl-ACP (n-C14:0ACP) <-> acyl carrier protein + Tetradecanoyl-CoA (n-C14:0CoA) in the cytosol. tetradecanoyl-ACP[acyl-carrier-protein] transferase (EC 2.3.1.180), encoded by g.29562.CDS.3847.
- 1-tetradecanoyl-sn-glycerol 3-phosphate + Tetradecanoyl-CoA (n-C14:0CoA) -> CoA + 1,2-ditetradecanoyl-sn-glycerol 3-phosphate in the cytosol. myristoyl-1-acylglycerol-3-phosphate O-acyltransferase (EC 2.3.1.51), encoded by g.29562.CDS.638.
- CTP + H+ + 1,2-ditetradecanoyl-sn-glycerol 3-phosphate -> CDP-1,2-ditetradecanoylglycerol + Diphosphate in the cytosol. CDP-diacylglycerol synthetase (n-C14:0) (EC 2.7.7.41), encoded by g.29562.CDS.1000.
- CDP-1,2-ditetradecanoylglycerol + L-serine -> CMP + H+ + phosphatidylserine (ditetradecanoyl, n-C14:0) in the cytosol. Phosphatidylserine syntase (n-C14:0) (EC 2.7.8.8), encoded by g.29562.CDS.1674.
- H+ + phosphatidylserine (ditetradecanoyl, n-C14:0) -> CO2 + phosphatidylethanolamine (ditetradecanoyl, n-C14:0) in the cytosol. Phosphatidylserine decarboxylase (n-C14:0) (EC 4.1.1.65), encoded by g.29562.CDS.1823.
- 1-octadecanoyl-sn-glycerol 3-phosphate + Stearoyl-CoA (n-C18:0CoA) -> CoA + 1,2-dioctadecanoyl-sn-glycerol 3-phosphate in the cytosol. stearoyl-1-acylglycerol-3-phosphate O-acyltransferase (EC 2.3.1.51), encoded by g.29562.CDS.638.
- CTP + H+ + 1,2-dioctadecanoyl-sn-glycerol 3-phosphate -> CDP-1,2-dioctadecanoylglycerol + Diphosphate in the cytosol. CDP-diacylglycerol synthetase (n-C18:0) (EC 2.7.7.41), encoded by g.29562.CDS.1000.
- CDP-1,2-dioctadecanoylglycerol + Glycerol 3-phosphate -> CMP + H+ + Phosphatidylglycerophosphate (dioctadecanoyl, n-C18:0) in the cytosol. Phosphatidylglycerol synthase (n-C18:0) (EC 2.7.8.5), no gene assigned.
- H2O + Phosphatidylglycerophosphate (dioctadecanoyl, n-C18:0) -> Phosphatidylglycerol (dioctadecanoyl, n-C18:0) + phosphate in the cytosol. phosphatidylglycerol phosphate phosphatase (n-C18:0) (EC 3.1.3.27), no gene assigned.
- 2 Phosphatidylglycerol (dioctadecanoyl, n-C18:0) <-> cardiolipin (tetraoctadecanoyl, n-C18:0) + Glycerol in the cytosol. stearoyl-cardiolipin synthase (EC 2.7.8.-), encoded by g.29562.CDS.3488 or g.29562.CDS.1541.
- 2 Phosphatidylglycerol (ditetradecanoyl, n-C14:0) <-> cardiolipin (tetratetradecanoyl, n-C14:0) + Glycerol in the cytosol. myristoyl-cardiolipin synthase (EC 2.7.8.-), encoded by g.29562.CDS.1541 or g.29562.CDS.3488.
- 2 Phosphatidylglycerol (dihexadecanoyl, n-C16:0) <-> cardiolipin (tetrahexadecanoyl, n-C16:0) + Glycerol in the cytosol. palmitoyl-cardiolipin synthase (EC 2.7.8.-), encoded by g.29562.CDS.1541 or g.29562.CDS.3488.
- 2 Phosphatidylglycerol (12-methyl-tetradecanoyl, anteiso-C15) <-> cardiolipin (12-methyl-tetradecanoyl, anteiso-C15) + Glycerol in the cytosol. anteisopentadecanoyl-cardiolipin synthase (EC 2.7.8.-), encoded by g.29562.CDS.1541 or g.29562.CDS.3488.
- 2 Phosphatidylglycerol (14-methyl-hexadecanoyl, anteiso-C17) <-> cardiolipin (14-methyl-hexadecanoyl, anteiso-C17) + Glycerol in the cytosol. anteisoheptadecanoyl-cardiolipin synthase (EC 2.7.8.-), encoded by g.29562.CDS.3488 or g.29562.CDS.1541.
- 2 Phosphatidylglycerol (12-methyltridecanoyl, iso-C14) <-> cardiolipin (12-methyl-tridecanoyl, iso-C14) + Glycerol in the cytosol. isotetradecanoyl-cardiolipin synthase (EC 2.7.8.-), encoded by g.29562.CDS.3488 or g.29562.CDS.1541.
- 2 Phosphatidylglycerol (13-methyltetradecanoyl, iso-C15) <-> cardiolipin (13-methyl-tetradecanoyl, iso-C15) + Glycerol in the cytosol. isopentadecanoyl-cardiolipin synthase (EC 2.7.8.-), encoded by g.29562.CDS.3488 or g.29562.CDS.1541.
- 2 Phosphatidylglycerol (14-methylpentadecanoyl, iso-C16) <-> cardiolipin (14-methyl-pentadecanoyl, iso-C16) + Glycerol in the cytosol. isohexadecanoyl-cardiolipin synthase (EC 2.7.8.-), encoded by g.29562.CDS.1541 or g.29562.CDS.3488.
- 2 Phosphatidylglycerol (15-methyl-hexadecanoyl, iso-C17) <-> cardiolipin (15-methyl-hexadecanoyl, iso-C17) + Glycerol in the cytosol. isoheptadecanoyl-cardiolipin synthase (EC 2.7.8.-), encoded by g.29562.CDS.1541 or g.29562.CDS.3488.
- CDP-1,2-dioctadecanoylglycerol + L-serine -> CMP + H+ + phosphatidylserine (dioctadecanoyl, n-C18:0) in the cytosol. Phosphatidylserine syntase (n-C18:0) (EC 2.7.8.8), encoded by g.29562.CDS.1674.
- H+ + phosphatidylserine (dioctadecanoyl, n-C18:0) -> CO2 + phosphatidylethanolamine (dioctadecanoyl, n-C18:0) in the cytosol. Phosphatidylserine decarboxylase (n-C18:0) (EC 4.1.1.65), encoded by g.29562.CDS.1823.
- 1-hexadecanoyl-sn-glycerol 3-phosphate + Palmitoyl-CoA (n-C16:0CoA) -> CoA + 1,2-dihexadecanoyl-sn-glycerol 3-phosphate in the cytosol. palmitoyl-1-acylglycerol-3-phosphate O-acyltransferase (EC 2.3.1.51), encoded by g.29562.CDS.638.
- CTP + H+ + 1,2-dihexadecanoyl-sn-glycerol 3-phosphate -> CDP-1,2-dihexadecanoylglycerol + Diphosphate in the cytosol. CDP-diacylglycerol synthetase (n-C16:0) (EC 2.7.7.41), encoded by g.29562.CDS.1000.
- CDP-1,2-dihexadecanoylglycerol + L-serine -> CMP + H+ + phosphatidylserine (dihexadecanoyl, n-C16:0) in the cytosol. Phosphatidylserine syntase (n-C16:0) (EC 2.7.8.8), encoded by g.29562.CDS.1674.
- H+ + phosphatidylserine (dihexadecanoyl, n-C16:0) -> CO2 + phosphatidylethanolamine (dihexadecanoyl, n-C16:0) in the cytosol. Phosphatidylserine decarboxylase (n-C16:0) (EC 4.1.1.65), encoded by g.29562.CDS.1823.
- 1-isotetradecanoyl-sn-glycerol 3-phosphate (12-methyl-tridecanoyl, iso-C14) + fa1coa,Iso-C14:0 CoA Isotetradecanoyl-CoA -> CoA + H+ + 1,2-diisotetradecanoyl-sn-glycerol 3-phosphate (12-methyl-tridecanoyl, iso-C14) in the cytosol. isotetradecanoyl-1-acylglycerol-3-phosphate O-acyltransferase (EC 2.3.1.51), encoded by g.29562.CDS.638.
- CTP + H+ + 1,2-diisotetradecanoyl-sn-glycerol 3-phosphate (12-methyl-tridecanoyl, iso-C14) -> CDP-1,2-diisotetradecanoylglycerol (12-methyl-tridecanoyl, iso-C14) + Diphosphate in the cytosol. isotetradecanoyl-phosphatidate cytidylyltransferase (EC 2.7.7.41), encoded by g.29562.CDS.1000.
- CDP-1,2-diisotetradecanoylglycerol (12-methyl-tridecanoyl, iso-C14) + L-serine -> CMP + H+ + Phosphatidylserine (12-methyl-tridecanoyl, iso-C14) in the cytosol. isotetradecanoyl-CDPdiacylglycerol-serine O-phosphatidyltransferase (EC 2.7.8.8), encoded by g.29562.CDS.1674.
- H+ + Phosphatidylserine (12-methyl-tridecanoyl, iso-C14) -> CO2 + Phosphatidylethanolamine (12-methyl-tridecanoyl, iso-C14) in the cytosol. isotetradecanoyl-phosphatidylserine decarboxylase (EC 4.1.1.65), encoded by g.29562.CDS.1823.
- 1-isopentadecanoyl-sn-glycerol 3-phosphate (13-methyl-tetradecanoyl, iso-C15) + fa3coa,Iso-C15:0 CoA Isopentadecanoyl-CoA -> CoA + H+ + 1,2-diisopentadecanoyl-sn-glycerol 3-phosphate (13-methyl-tetradecanoyl, iso-C15) in the cytosol. isopentadecanoyl-1-acylglycerol-3-phosphate O-acyltransferase (EC 2.3.1.51), encoded by g.29562.CDS.638.
- CTP + H+ + 1,2-diisopentadecanoyl-sn-glycerol 3-phosphate (13-methyl-tetradecanoyl, iso-C15) -> CDP-1,2-diisopentadecanoylglycerol (13-methyl-tetradecanoyl, iso-C15) + Diphosphate in the cytosol. isopentadecanoyl-phosphatidate cytidylyltransferase (EC 2.7.7.41), encoded by g.29562.CDS.1000.
- CDP-1,2-diisopentadecanoylglycerol (13-methyl-tetradecanoyl, iso-C15) + L-serine -> CMP + H+ + Phosphatidylserine (13-methyl-tetradecanoyl, iso-C15) in the cytosol. isopentadecanoyl-CDPdiacylglycerol-serine O-phosphatidyltransferase (EC 2.7.8.8), encoded by g.29562.CDS.1674.
- H+ + Phosphatidylserine (13-methyl-tetradecanoyl, iso-C15) -> CO2 + Phosphatidylethanolamine (13-methyl-tetradecanoyl, iso-C15) in the cytosol. isopentadecanoyl-phosphatidylserine decarboxylase (EC 4.1.1.65), encoded by g.29562.CDS.1823.
- 1-isoheptadecanoyl-sn-glycerol 3-phosphate (15-methyl-hexadecanoyl, iso-C17) + fa11coa, Iso-C17:0 CoA Isoheptadecanoyl-CoA -> CoA + 1,2-diisoheptadecanoyl-sn-glycerol 3-phosphate (15-methyl-hexadecanoyl, iso-C17) in the cytosol. isoheptadecanoyl-1-acylglycerol-3-phosphate O-acyltransferase (EC 2.3.1.51), encoded by g.29562.CDS.638.
- CTP + H+ + 1,2-diisoheptadecanoyl-sn-glycerol 3-phosphate (15-methyl-hexadecanoyl, iso-C17) -> CDP-1,2-diisoheptadecanoylglycerol (15-methyl-hexadecanoyl, iso-C17) + Diphosphate in the cytosol. isoheptadecanoyl-phosphatidate cytidylyltransferase (EC 2.7.7.41), encoded by g.29562.CDS.1000.
- CDP-1,2-diisoheptadecanoylglycerol (15-methyl-hexadecanoyl, iso-C17) + Glycerol 3-phosphate -> CMP + H+ + Phosphatidylglycerophosphate (15-methyl-hexadecanoyl, iso-C17) in the cytosol. isoheptadecanoyl-CDPdiacylglycerolsn-glycerol-3-phosphate 3-phosphatidyltransferase (EC 2.7.8.5), no gene assigned.
- H2O + Phosphatidylglycerophosphate (15-methyl-hexadecanoyl, iso-C17) -> Phosphatidylglycerol (15-methyl-hexadecanoyl, iso-C17) + phosphate in the cytosol. isoheptadecanoyl-Phosphatidylglycerophosphate phosphohydrolase (EC 3.1.3.27), no gene assigned.
- CDP-1,2-diisoheptadecanoylglycerol (15-methyl-hexadecanoyl, iso-C17) + L-serine -> CMP + H+ + Phosphatidylserine (15-methyl-hexadecanoyl, iso-C17) in the cytosol. isoheptadecanoyl-CDPdiacylglycerol-serine O-phosphatidyltransferase (EC 2.7.8.8), encoded by g.29562.CDS.1674.
- H+ + Phosphatidylserine (15-methyl-hexadecanoyl, iso-C17) -> CO2 + Phosphatidylethanolamine (15-methyl-hexadecanoyl, iso-C17) in the cytosol. isoheptadecanoyl-phosphatidylserine decarboxylase (EC 4.1.1.65), encoded by g.29562.CDS.1823.
- Glycerol 3-phosphate + fa11coa, Iso-C17:0 CoA Isoheptadecanoyl-CoA -> 1-isoheptadecanoyl-sn-glycerol 3-phosphate (15-methyl-hexadecanoyl, iso-C17) + CoA in the cytosol. isoheptadecanoyl-glycerol-3-phosphate O-acyltransferase (EC 2.3.1.15), no gene assigned.
- 1-isohexadecanoyl-sn-glycerol 3-phosphate (14-methyl-pentadecanoyl, iso-C16) + fa6coa,Iso-C16:0 CoA Isohexadecanoyl-CoA -> CoA + H+ + 1,2-diisohexadecanoyl-sn-glycerol 3-phosphate (14-methyl-pentadecanoyl, iso-C16) in the cytosol. isohexadecanoyl-1-acylglycerol-3-phosphate O-acyltransferase (EC 2.3.1.51), encoded by g.29562.CDS.638.
- CTP + H+ + 1,2-diisohexadecanoyl-sn-glycerol 3-phosphate (14-methyl-pentadecanoyl, iso-C16) -> CDP-1,2-diisohexadecanoylglycerol (14-methyl-pentadecanoyl, iso-C16) + Diphosphate in the cytosol. isohexadecanoyl-phosphatidate cytidylyltransferase (EC 2.7.7.41), encoded by g.29562.CDS.1000.
- CDP-1,2-diisohexadecanoylglycerol (14-methyl-pentadecanoyl, iso-C16) + L-serine -> CMP + H+ + Phosphatidylserine (14-methyl-pentadecanoyl, iso-C16) in the cytosol. isohexadecanoyl-CDPdiacylglycerol-serine O-phosphatidyltransferase (EC 2.7.8.8), encoded by g.29562.CDS.1674.
- H+ + Phosphatidylserine (14-methyl-pentadecanoyl, iso-C16) -> CO2 + Phosphatidylethanolamine (14-methyl-pentadecanoyl, iso-C16) in the cytosol. isohexadecanoyl-phosphatidylserine decarboxylase (EC 4.1.1.65), encoded by g.29562.CDS.1823.
- 1-anteisopentadecanoyl-sn-glycerol 3-phosphate (12-methyl-tetradecanoyl, anteiso-C15) + fa4coa,Anteiso-C15:0 CoA Anteisopentadecanoyl-CoA -> CoA + H+ + 1,2-dianteisopentadecanoyl-sn-glycerol 3-phosphate (12-methyl-tetradecanoyl, anteiso-C15) in the cytosol. anteisopentadecanoyl-1-acylglycerol-3-phosphate O-acyltransferase (EC 2.3.1.51), encoded by g.29562.CDS.638.
- CTP + H+ + 1,2-dianteisopentadecanoyl-sn-glycerol 3-phosphate (12-methyl-tetradecanoyl, anteiso-C15) -> CDP-1,2-dianteisopentadecanoylglycerol (12-methyl-tetradecanoyl, anteiso-C15) + Diphosphate in the cytosol. anteisopentadecanoyl-phosphatidate cytidylyltransferase (EC 2.7.7.41), encoded by g.29562.CDS.1000.
- CDP-1,2-dianteisopentadecanoylglycerol (12-methyl-tetradecanoyl, anteiso-C15) + L-serine -> CMP + H+ + Phosphatidylserine (12-methyl-tetradecanoyl, anteiso-C15) in the cytosol. anteisopentadecanoyl-CDPdiacylglycerol-serine O-phosphatidyltransferase (EC 2.7.8.8), encoded by g.29562.CDS.1674.
- H+ + Phosphatidylserine (12-methyl-tetradecanoyl, anteiso-C15) -> CO2 + Phosphatidylethanolamine (12-methyl-tetradecanoyl, anteiso-C15) in the cytosol. anteisopentadecanoyl-phosphatidylserine decarboxylase (EC 4.1.1.65), encoded by g.29562.CDS.1823.
- 1-anteisoheptadecanoyl-sn-glycerol 3-phosphate (14-methyl-hexadecanoyl, anteiso-C17) + fa12coa,Anteiso-C17:0 CoA Anteisoheptadecanoyl-CoA -> CoA + 1,2-dianteisoheptadecanoyl-sn-glycerol 3-phosphate (14-methyl-hexadecanoyl, anteiso-C17) in the cytosol. anteisoheptadecanoyl-1-acylglycerol-3-phosphate O-acyltransferase (EC 2.3.1.51), encoded by g.29562.CDS.638.
- CTP + H+ + 1,2-dianteisoheptadecanoyl-sn-glycerol 3-phosphate (14-methyl-hexadecanoyl, anteiso-C17) -> CDP-1,2-dianteisoheptadecanoylglycerol (14-methyl-hexadecanoyl, anteiso-C17) + Diphosphate in the cytosol. anteisoheptadecanoyl-phosphatidate cytidylyltransferase (EC 2.7.7.41), encoded by g.29562.CDS.1000.
- CDP-1,2-dianteisoheptadecanoylglycerol (14-methyl-hexadecanoyl, anteiso-C17) + Glycerol 3-phosphate -> CMP + H+ + Phosphatidylglycerophosphate (14-methyl-hexadecanoyl, anteiso-C17) in the cytosol. anteisoheptadecanoyl-CDPdiacylglycerolsn-glycerol-3-phosphate 3-phosphatidyltransferase (EC 2.7.8.5), no gene assigned.
- H2O + Phosphatidylglycerophosphate (14-methyl-hexadecanoyl, anteiso-C17) -> Phosphatidylglycerol (14-methyl-hexadecanoyl, anteiso-C17) + phosphate in the cytosol. anteisoheptadecanoyl-Phosphatidylglycerophosphate phosphohydrolase (EC 3.1.3.27), no gene assigned.
- CDP-1,2-dianteisoheptadecanoylglycerol (14-methyl-hexadecanoyl, anteiso-C17) + L-serine -> CMP + H+ + Phosphatidylserine (14-methyl-hexadecanoyl, anteiso-C17) in the cytosol. anteisoheptadecanoyl-CDPdiacylglycerol-serine O-phosphatidyltransferase (EC 2.7.8.8), encoded by g.29562.CDS.1674.
- H+ + Phosphatidylserine (14-methyl-hexadecanoyl, anteiso-C17) -> CO2 + Phosphatidylethanolamine (14-methyl-hexadecanoyl, anteiso-C17) in the cytosol. anteisoheptadecanoyl-phosphatidylserine decarboxylase (EC 4.1.1.65), encoded by g.29562.CDS.1823.
- fa12coa,Anteiso-C17:0 CoA Anteisoheptadecanoyl-CoA + Glycerol 3-phosphate -> 1-anteisoheptadecanoyl-sn-glycerol 3-phosphate (14-methyl-hexadecanoyl, anteiso-C17) + CoA in the cytosol. anteisoheptadecanoyl-glycerol-3-phosphate O-acyltransferase (EC 2.3.1.15), no gene assigned.
- CTP + H+ + 1,2-didodecanoyl-sn-glycerol 3-phosphate -> CDP-1,2-didodecanoylglycerol + Diphosphate in the cytosol. CDP-diacylglycerol synthetase (n-C12:0) (EC 2.7.7.41), encoded by g.29562.CDS.1000.
- CDP-1,2-didodecanoylglycerol + L-serine -> CMP + H+ + phosphatidylserine (didodecanoyl, n-C12:0) in the cytosol. Phosphatidylserine syntase (n-C12:0) (EC 2.7.8.8), encoded by g.29562.CDS.1674.
- H+ + phosphatidylserine (didodecanoyl, n-C12:0) -> CO2 + phosphatidylethanolamine (didodecanoyl, n-C12:0) in the cytosol. Phosphatidylserine decarboxylase (n-C12:0) (EC 4.1.1.65), encoded by g.29562.CDS.1823.
- 1-tetradecanoyl-sn-glycerol 3-phosphate + Myristoyl-ACP (n-C14:0ACP) -> acyl carrier protein + 1,2-ditetradecanoyl-sn-glycerol 3-phosphate in the cytosol. 1-tetradecanoyl-sn-glycerol 3-phosphate O-acyltransferase (n-C14:0) (EC 2.3.1.51), encoded by g.29562.CDS.638.
- 1-tetradec-7-enoyl-sn-glycerol 3-phosphate + cis-tetradec-7-enoyl-[acyl-carrier protein] (n-C14:1) -> acyl carrier protein + 1,2-ditetradec-7-enoyl-sn-glycerol 3-phosphate in the cytosol. 1-tetradec-7-enoyl-sn-glycerol 3-phosphate O-acyltransferase (n-C14:1) (EC 2.3.1.51), encoded by g.29562.CDS.638.
- CTP + H+ + 1,2-ditetradec-7-enoyl-sn-glycerol 3-phosphate -> CDP-1,2-ditetradec-7-enoylglycerol + Diphosphate in the cytosol. CDP-diacylglycerol synthetase (n-C14:1) (EC 2.7.7.41), encoded by g.29562.CDS.1000.
- CDP-1,2-ditetradec-7-enoylglycerol + L-serine -> CMP + H+ + phosphatidylserine (ditetradec-7-enoyl, n-C14:1) in the cytosol. Phosphatidylserine syntase (n-C14:1) (EC 2.7.8.8), encoded by g.29562.CDS.1674.
- H+ + phosphatidylserine (ditetradec-7-enoyl, n-C14:1) -> CO2 + phosphatidylethanolamine (ditetradec-7-enoyl, n-C14:1) in the cytosol. Phosphatidylserine decarboxylase (n-C14:1) (EC 4.1.1.65), encoded by g.29562.CDS.1823.
- 1-hexadecanoyl-sn-glycerol 3-phosphate + Palmitoyl-ACP (n-C16:0ACP) -> acyl carrier protein + 1,2-dihexadecanoyl-sn-glycerol 3-phosphate in the cytosol. 1-hexadecanoyl-sn-glycerol 3-phosphate O-acyltransferase (n-C16:0) (EC 2.3.1.51), encoded by g.29562.CDS.638.
- 1-hexadec-9-enoyl-sn-glycerol 3-phosphate + cis-hexadec-9-enoyl-[acyl-carrier protein] (n-C16:1) -> acyl carrier protein + 1,2-dihexadec-9-enoyl-sn-glycerol 3-phosphate in the cytosol. 1-hexadec-7-enoyl-sn-glycerol 3-phosphate O-acyltransferase (n-C16:1) (EC 2.3.1.51), encoded by g.29562.CDS.638.
- CTP + H+ + 1,2-dihexadec-9-enoyl-sn-glycerol 3-phosphate -> CDP-1,2-dihexadec-9-enoylglycerol + Diphosphate in the cytosol. CDP-diacylglycerol synthetase (n-C16:1) (EC 2.7.7.41), encoded by g.29562.CDS.1000.
- CDP-1,2-dihexadec-9-enoylglycerol + L-serine -> CMP + H+ + phosphatidylserine (dihexadec-9-enoyl, n-C16:1) in the cytosol. Phosphatidylserine syntase (n-C16:1) (EC 2.7.8.8), encoded by g.29562.CDS.1674.
- H+ + phosphatidylserine (dihexadec-9-enoyl, n-C16:1) -> CO2 + phosphatidylethanolamine (dihexadec-9enoyl, n-C16:1) in the cytosol. Phosphatidylserine decarboxylase (n-C16:1) (EC 4.1.1.65), encoded by g.29562.CDS.1823.
- 1-octadec-11-enoyl-sn-glycerol 3-phosphate + cis-octadec-11-enoyl-[acyl-carrier protein] (n-C18:1) -> acyl carrier protein + 1,2-dioctadec-11-enoyl-sn-glycerol 3-phosphate in the cytosol. 1-octadec-7-enoyl-sn-glycerol 3-phosphate O-acyltransferase (n-C18:1) (EC 2.3.1.51), encoded by g.29562.CDS.638.
- CTP + H+ + 1,2-dioctadec-11-enoyl-sn-glycerol 3-phosphate -> CDP-1,2-dioctadec-11-enoylglycerol + Diphosphate in the cytosol. CDP-diacylglycerol synthetase (n-C18:1) (EC 2.7.7.41), encoded by g.29562.CDS.1000.
- CDP-1,2-dioctadec-11-enoylglycerol + L-serine -> CMP + H+ + phosphatidylserine (dioctadec-11-enoyl, n-C18:1) in the cytosol. Phosphatidylserine syntase (n-C18:1) (EC 2.7.8.8), encoded by g.29562.CDS.1674.
- H+ + phosphatidylserine (dioctadec-11-enoyl, n-C18:1) -> CO2 + phosphatidylethanolamine (dioctadec-11-enoyl, n-C18:1) in the cytosol. Phosphatidylserine decarboxylase (n-C18:1) (EC 4.1.1.65), encoded by g.29562.CDS.1823.
- ATP + CoA + Pimelate -> AMP + Pimeloyl-CoA + Diphosphate in the cytosol. 6-carboxyhexanoate-CoA ligase (EC 6.2.1.14), no gene assigned.
- 1,2-Diacyl-sn-glycerol (didodecanoyl, n-C12:0) + ATP -> ADP + H+ + 1,2-didodecanoyl-sn-glycerol 3-phosphate in the cytosol. diacylglycerol kinase (n-C12:0) (EC 2.7.1.107), encoded by g.29562.CDS.3305.
- 1,2-Diacyl-sn-glycerol (ditetradecanoyl, n-C14:0) + ATP -> ADP + H+ + 1,2-ditetradecanoyl-sn-glycerol 3-phosphate in the cytosol. diacylglycerol kinase (n-C14:0) (EC 2.7.1.107), encoded by g.29562.CDS.3305.
- 1,2-Diacyl-sn-glycerol (ditetradec-7-enoyl, n-C14:1) + ATP -> ADP + H+ + 1,2-ditetradec-7-enoyl-sn-glycerol 3-phosphate in the cytosol. diacylglycerol kinase (n-C14:1) (EC 2.7.1.107), encoded by g.29562.CDS.3305.
- 1,2-Diacyl-sn-glycerol (dihexadecanoyl, n-C16:0) + ATP -> ADP + H+ + 1,2-dihexadecanoyl-sn-glycerol 3-phosphate in the cytosol. diacylglycerol kinase (n-C16:0) (EC 2.7.1.107), encoded by g.29562.CDS.3305.
- 1,2-Diacyl-sn-glycerol (dihexadec-9-enoyl, n-C16:1) + ATP -> ADP + H+ + 1,2-dihexadec-9-enoyl-sn-glycerol 3-phosphate in the cytosol. diacylglycerol kinase (n-C16:1) (EC 2.7.1.107), encoded by g.29562.CDS.3305.
- 1,2-Diacyl-sn-glycerol (dioctadecanoyl, n-C18:0) + ATP -> ADP + H+ + 1,2-dioctadecanoyl-sn-glycerol 3-phosphate in the cytosol. diacylglycerol kinase (n-C18:0) (EC 2.7.1.107), encoded by g.29562.CDS.3305.
- 1,2-Diacyl-sn-glycerol (dioctadec-11-enoyl, n-C18:1) + ATP -> ADP + H+ + 1,2-dioctadec-11-enoyl-sn-glycerol 3-phosphate in the cytosol. diacylglycerol kinase (n-C18:1) (EC 2.7.1.107), encoded by g.29562.CDS.3305.
- sn-Glycero-3-phosphocholine + H2O -> Choline + Glycerol 3-phosphate + H+ in the cytosol. Glycerophosphodiester Phosphodiesterase (Glycerophosphocholine) (EC 3.1.4.2, 3.1.4.46), encoded by g.29562.CDS.1307 or g.29562.CDS.2452 or g.29562.CDS.1657 or g.29562.CDS.242 or g.29562.CDS.1114.
- Glycerol 3-phosphate + Octadecanoyl-ACP (n-C18:0ACP) -> 1-octadecanoyl-sn-glycerol 3-phosphate + acyl carrier protein in the cytosol. glycerol-3-phosphate acyltransferase (C18:0) (EC 2.3.1.15), no gene assigned.
- 1-octadecanoyl-sn-glycerol 3-phosphate + Octadecanoyl-ACP (n-C18:0ACP) -> acyl carrier protein + 1,2-dioctadecanoyl-sn-glycerol 3-phosphate in the cytosol. 1-octadecanoyl-sn-glycerol 3-phosphate O-acyltransferase (n-C18:0) (EC 2.3.1.51), encoded by g.29562.CDS.638.
- Glycerol 3-phosphate + NAD+ <-> Dihydroxyacetone phosphate + H+ + NADH in the cytosol. Glycerol-3-Phosphate Dehydrogenase (NAD) (EC 1.1.1.94), encoded by g.29562.CDS.3541 or g.29562.CDS.3541.
- Dihydroxyacetone phosphate + H2O -> glycerone + phosphate in the cytosol. Alkaline Phosphatase (EC 3.1.3.1), encoded by g.29562.CDS.629 or g.29562.CDS.930.
- ATP + glycerone -> ADP + Dihydroxyacetone phosphate + H+ in the cytosol. dihydroxyacetone kinase (EC 2.7.1.29), encoded by g.29562.CDS.1125 or g.29562.CDS.1815.
- Glycerol 3-phosphate + NADP+ -> Dihydroxyacetone phosphate + H+ + NADPH in the cytosol. glycerol-3-phosphate dehydrogenase (NADP) (EC 1.1.1.94), encoded by g.29562.CDS.3541 or g.29562.CDS.3541.
- sn-Glycero-3-phosphoethanolamine + H2O -> Ethanolamine + Glycerol 3-phosphate + H+ in the cytosol. Glycerophosphodiester phosphodiesterase (Glycerophosphoethanolamine) (EC 3.1.4.46), encoded by g.29562.CDS.1307 or g.29562.CDS.242 or g.29562.CDS.2452 or g.29562.CDS.1657 or g.29562.CDS.1114.
- Glycerophosphoglycerol + H2O -> Glycerol 3-phosphate + Glycerol + H+ in the cytosol. Glycerophosphodiester phosphodiesterase (Glycerophosphoglycerol) (EC 3.1.4.46), encoded by g.29562.CDS.1307 or g.29562.CDS.242 or g.29562.CDS.1657 or g.29562.CDS.2452 or g.29562.CDS.1114.
- 1,2-Dianteisoheptadecanoyl-sn-glycerol + ATP -> ADP + H+ + 1,2-dianteisoheptadecanoyl-sn-glycerol 3-phosphate (14-methyl-hexadecanoyl, anteiso-C17) in the cytosol. anteisoheptadecanoyl-Diacylglycerol kinase (EC 2.7.1.107), encoded by g.29562.CDS.3305.
- 1,2-Dianteisopentadecanoyl-sn-glycerol + ATP -> ADP + H+ + 1,2-dianteisopentadecanoyl-sn-glycerol 3-phosphate (12-methyl-tetradecanoyl, anteiso-C15) in the cytosol. anteisopentadecanoyl-Diacylglycerol kinase (EC 2.7.1.107), encoded by g.29562.CDS.3305.
- 1,2-Diisoheptadecanoyl-sn-glycerol + ATP -> ADP + H+ + 1,2-diisoheptadecanoyl-sn-glycerol 3-phosphate (15-methyl-hexadecanoyl, iso-C17) in the cytosol. isoheptadecanoyl-Diacylglycerol kinase (EC 2.7.1.107), encoded by g.29562.CDS.3305.
- 1,2-Diisohexadecanoyl-sn-glycerol + ATP -> ADP + H+ + 1,2-diisohexadecanoyl-sn-glycerol 3-phosphate (14-methyl-pentadecanoyl, iso-C16) in the cytosol. isohexadecanoyl-Diacylglycerol kinase (EC 2.7.1.107), encoded by g.29562.CDS.3305.
- 1,2-Diisopentadecanoyl-sn-glycerol + ATP -> ADP + H+ + 1,2-diisopentadecanoyl-sn-glycerol 3-phosphate (13-methyl-tetradecanoyl, iso-C15) in the cytosol. isopentadecanoyl-Diacylglycerol kinase (EC 2.7.1.107), encoded by g.29562.CDS.3305.
- 1,2-Diisotetradecanoyl-sn-glycerol + ATP -> ADP + H+ + 1,2-diisotetradecanoyl-sn-glycerol 3-phosphate (12-methyl-tridecanoyl, iso-C14) in the cytosol. isotetradecanoyl-Diacylglycerol kinase (EC 2.7.1.107), encoded by g.29562.CDS.3305.
- CTP + O-phosphonatoethanaminium(1-) + H+ -> CDP-ethanolamine(1-) + Diphosphate in the cytosol. Phosphoethanolamine Cytidyltransferase (EC 2.7.7.14), encoded by g.29562.CDS.3514.